Cysteine Metabolism in an organism or community that the file does not name
Subsystem of SRR9206015.asm1 (Gibbons-Lab/2021_microbiome_course_data), a genome-scale metabolic model of an organism or community that the file does not name. It holds 17 reactions and 30 genes.
The model file names no subsystems; reactions are grouped by the subsystem or pathway that their identifiers have in BiGG, VMH, KEGG or MetaCyc, so a group may be only a fragment of its pathway.

- 3-Sulfino-L-alanine + 2-Oxoglutarate + H+ ⇌ 3-Sulfinopyruvate + L-Glutamate in the cytosol. 3-sulfino-alanine transaminase (irreversible) (EC 2.6.1.1), encoded by k141_2135_11 or k141_308_62.
- Cys Gly + H2O → L-Cysteine + Glycine in the cytosol. Alanyl aminopeptidase (cys-gly) (EC 3.4.11.1, 3.4.11.2, 3.4.11.23, 3.4.13.-, 3.4.13.18), encoded by k141_2639_46 or k141_3462_87 or k141_543_41 or (k141_1724_10 and k141_3309_29).
- L-Cysteine + H2O → Hydrogen sulfide + Ammonium + Pyruvate in the cytosol. Cysteine Desulfhydrase (EC 4.4.1.1, 4.4.1.28, 4.4.1.8), encoded by k141_2135_31 or k141_2722_34 or k141_308_75 or k141_3157_29 or k141_3221_59 or k141_3451_1.
- O-Acetyl-L-serine + Hydrogen sulfide → Acetate + L-Cysteine + H+ in the cytosol. Cysteine synthase (EC 2.5.1.47, 2.5.1.65), encoded by k141_2135_31 or k141_282_9 or k141_3037_1 or k141_743_26.
- L-Cysteine ⇌ L-Alanine + Sulfur in the cytosol. Cysteine desulfurase, encoded by k141_3574_155.
- 2-Oxoglutarate + L-Cysteine → L-Glutamate + Mercaptopyruvate in the cytosol. Cysteine transaminase (EC 2.6.1.1, 2.6.1.3), encoded by k141_2135_11 or k141_308_62 or k141_3206_87.
- O-Acetyl-L-serine + Hydrogen sulfide → Acetate + L-Cysteine + H+ in the cytosol. Cysteine synthase (EC 2.5.1.47, 2.5.1.65), encoded by k141_743_26.
- 3-Sulfino-L-alanine + 2-Oxoglutarate + H+ → 3-Sulfinopyruvate + L-Glutamate in the cytosol. ASPA2, encoded by k141_2135_11.
- ATP + GTP + H2O + Sulfate → Adenosine 5'-phosphosulfate + GDP + Phosphate + Diphosphate in the cytosol. Sulfate adenyltransferase (EC 2.7.7.4), encoded by k141_382_112 and k141_382_113.
- Adenosine 5'-phosphosulfate + ATP → ADP + H+ + 3'-Phosphoadenylyl sulfate in the cytosol. Adenylyl-sulfate kinase (EC 2.7.1.25), encoded by k141_382_111 or k141_382_113 or (k141_382_112 and k141_382_113).
- 3'-Phosphoadenylyl sulfate + Reduced thioredoxin → 2 H+ + Adenosine 3',5'-bisphosphate + Sulfite + Oxidized thioredoxin in the cytosol. Phosphoadenylyl-sulfate reductase (thioredoxin) (EC 1.8.4.8), encoded by k141_1076_20 or k141_2135_144 or k141_3650_113.
- H2O + Adenosine 3',5'-bisphosphate → AMP + Phosphate in the cytosol. 3',5'-bisphosphate nucleotidase (EC 3.1.3.7, 3.1.3.97), encoded by k141_382_109.
- 5 H+ + 3 NADPH + Sulfite → 3 H2O + Hydrogen sulfide + 3 NADP+ in the cytosol. Sulfite reductase (NADPH2) (EC 1.8.1.2), encoded by k141_2294_4 or k141_3540_1.
- Acetyl-CoA + L-Serine ⇌ O-Acetyl-L-serine + CoA in the cytosol. Serine O-acetyltransferase (EC 2.3.1.30), encoded by k141_3575_54 or k141_4179_58.
- O-Acetyl-L-serine + Reduced thioredoxin + Thiosulfate → Acetate + L-Cysteine + H+ + Sulfite + Oxidized thioredoxin in the cytosol. Cysteine synthase  Thiosulfate (EC 2.5.1.47, 2.5.1.49, 4.2.99.8), encoded by k141_2135_31 or k141_743_26.
- O-Acetyl-L-serine + Thiosulfate → Acetate + S-Sulfo-L-cysteine in the cytosol. O-acetyl-L-serine sulfhydrylase (EC 2.5.1.47), encoded by k141_2913_19 or k141_3037_1 or k141_743_26.
- 2 Reduced glutathione + S-Sulfo-L-cysteine → L-Cysteine + Oxidized glutathione + H+ + Sulfite in the cytosol. S-sulfo-L-cysteine sulfite lyase, no gene assigned.

Genes: k141_2135_11, k141_308_62, k141_382_111, k141_382_113, k141_382_112, k141_2135_31, k141_743_26, k141_2639_46, k141_3462_87, k141_543_41, k141_1724_10, k141_3309_29, k141_382_109, k141_2722_34, k141_308_75, k141_3157_29, k141_3221_59, k141_3451_1, k141_3574_155, k141_282_9, k141_3037_1, k141_3206_87, k141_1076_20, k141_2135_144, k141_3650_113, k141_3575_54, k141_4179_58, k141_2913_19, k141_2294_4, k141_3540_1